One subsystem of E. coli iJR904 (bioasp/meneco-pp), a genome-scale metabolic model of an organism or community that the file does not name: 164 reactions.
The model file names no subsystems; reactions are grouped by the subsystem or pathway that their identifiers have in BiGG, VMH, KEGG or MetaCyc, so a group may be only a fragment of its pathway.

1. 2-dehydro-D-gluconate reductase (NADH)
   2-Dehydro-D-gluconate + H+ + NADH => D-Gluconate + NAD+  (cytosol)

2. 5-dehydro-D-gluconate reductase, EC 1.1.1, 1.1.1.69
   5-Dehydro-D-gluconate + H+ + NADPH <=> NADP+ + D-Gluconate  (cytosol)

3. Gluconokinase, EC 2.7.1.12
   ATP C10H12N5O13P3 + D-Gluconate => ADP C10H12N5O10P2 + H+ + 6-Phospho-D-gluconate  (cytosol)

4. 2-dehydro-D-gluconate reductase (NADPH), EC 1.1.1.215
   2-Dehydro-D-gluconate + H+ + NADPH => NADP+ + D-Gluconate  (cytosol)

5. 2-dehydro-L-gulonate reductase (NADH)
   2-Dehydro-L-gulonate + H+ + NADH => idon-L + NAD+  (cytosol)

6. L-idonate 5-dehydrogenase, EC 1.1.1.264, 1.1.1.366
   5-Dehydro-D-gluconate + H+ + NADH <=> idon-L + NAD+  (cytosol)

7. 2-dehydro-L-gulonate reductase (NADPH)
   2-Dehydro-L-gulonate + H+ + NADPH => NADP+ + idon-L  (cytosol)

8. 3-hydroxycinnamate hydroxylase, EC 1.14.13.127
   3-hydroxycinnamic acid + H+ + NADH + O2 => 2,3-dihydroxicinnamic acid + H2O + NAD+  (cytosol)

9. 2,3-dihydroxycinnamate 1,2-dioxygenase, EC 1.13.11.16
   2,3-dihydroxicinnamic acid + O2 => H+ + 2-hydroxy-6-ketononatrienedioate  (cytosol)

10. 2-hydroxy-6-ketononotrienedioate hydrolase, EC 3.7.1.14
   H2O + 2-hydroxy-6-ketononatrienedioate => H+ + 2-Oxopent-4-enoate + Fumarate  (cytosol)

11. 2-oxopent-4-enoate hydratase, EC 4.2.1.80
   H2O + 2-Oxopent-4-enoate => 4-Hydroxy-2-oxopentanoate  (cytosol)

12. 4-hydroxy-2-oxopentanoate aldolase, EC 4.1.2, 4.1.2.n4, 4.1.3.39
   4-Hydroxy-2-oxopentanoate => Pyruvate + Acetaldehyde  (cytosol)

13. Aldehyde dehydrogenase (acetaldehyde, NAD), EC 1.2.1.3, 1.2.1.5
   Acetaldehyde + H2O + NAD+ => Acetate + 2 H+ + NADH  (cytosol)

14. Aldehyde dehydrogenase (acetaldehyde, NADP), EC 1.2.1.-, 1.2.1.4, 1.2.1.5
   Acetaldehyde + H2O + NADP+ => Acetate + 2 H+ + NADPH  (cytosol)

15. 2-dehydro-3-deoxy-6-phosphogalactonate aldolase, EC 4.1.2.21, 4.1.2.55
   2-Dehydro-3-deoxy-D-galactonate 6-phosphate <=> Pyruvate + Glyceraldehyde 3-phosphate  (cytosol)

16. Tagatose-bisphosphate aldolase, EC 4.1.2.40
   tagdp-D <=> Glyceraldehyde 3-phosphate + Dihydroxyacetone phosphate  (cytosol)

17. L-fuculose 1-phosphate aldolase, EC 4.1.2.17
   L-Fuculose 1-phosphate <=> lald-L + Dihydroxyacetone phosphate  (cytosol)

18. Glycerol-3-phosphate dehydrogenase (NADP), EC 1.1.1.94
   Glycerol 3-phosphate + NADP+ <=> H+ + NADPH + Dihydroxyacetone phosphate  (cytosol)

19. Rhamnulose-1-phosphate aldolase, EC 4.1.2.19
   L-Rhamnulose 1-phosphate <=> lald-L + Dihydroxyacetone phosphate  (cytosol)

20. Lactaldehyde dehydrogenase, EC 1.2.1.22
   H2O + lald-L + NAD+ => 2 H+ + lac-L + NADH  (cytosol)

21. Lacaldehyde reductase (S-propane-1,2-diol forming), EC 1.1.1.77
   H+ + lald-L + NADH <=> (S)-Propane-1,2-diol + NAD+  (cytosol)

22. Methylisocitrate lyase, EC 4.1.3.30
   Methylisocitrate <=> Pyruvate + Succinate  (cytosol)

23. Propanoyl-CoA: succinate CoA-transferase, EC 2.8.3.1
   Propanoyl-CoA + Succinate => Succinyl-CoA + Propionate (n-C3:0)  (cytosol)

24. Acetate-CoA ligase (ADP-forming), EC 6.2.1.13
   ATP C10H12N5O13P3 + CoA + Propionate (n-C3:0) => ADP C10H12N5O10P2 + Propanoyl-CoA + Phosphate  (cytosol)

25. 2-methylcitrate synthase, EC 2.3.3.5
   H2O + Oxaloacetate + Propanoyl-CoA => H+ + 2-Methylcitrate + CoA  (cytosol)

26. 2-methylcitrate dehydratase, EC 4.2.1.79
   2-Methylcitrate => H2O + Cis-2-Methylaconitate  (cytosol)

27. Phosphate acetyltransferase, EC 2.3.1.222, 2.3.1.8
   Phosphate + Propanoyl-CoA => Propanoyl phosphate + CoA  (cytosol)

28. Propionate kinase, EC 2.7.2.15
   ADP C10H12N5O10P2 + Propanoyl phosphate <=> ATP C10H12N5O13P3 + Propionate (n-C3:0)  (cytosol)

29. Methylmalonyl-CoA mutase, EC 5.4.99.2
   Succinyl-CoA => (R)-Methylmalonyl-CoA  (cytosol)

30. Methylmalonyl-CoA epimerase, EC 5.1.99.1
   (R)-Methylmalonyl-CoA <=> (S)-Methylmalonyl-CoA  (cytosol)

31. Methylmalonyl-CoA decarboxylase, EC 4.1.1.41, 4.1.1.9
   H+ + (S)-Methylmalonyl-CoA => CO2 + Propanoyl-CoA  (cytosol)

32. 3-(3-hydroxy-phenyl)propionate hydroxylase, EC 1.14.13.127
   3-(3-hydroxy-phenyl)propionate + H+ + NADH + O2 => H2O + NAD+ + 3-(2,3-Dihydroxyphenyl)propanoate  (cytosol)

33. 2,3-dihydroxypheylpropionate 1,2-dioxygenase, EC 1.13.11.16
   3-(2,3-Dihydroxyphenyl)propanoate + O2 => 2-Hydroxy-6-oxonona-2,4-diene-1,9-dioate + H+  (cytosol)

34. 2-hydroxy-6-ketonona-2,4-dienedioic acid hydrolase, EC 3.7.1.14
   H2O + 2-Hydroxy-6-oxonona-2,4-diene-1,9-dioate => Succinate + H+ + 2-Oxopent-4-enoate  (cytosol)

35. Arabinose-5-phosphate isomerase, EC 5.3.1.13
   ru5p-D <=> D-Arabinose 5-phosphate  (cytosol)

36. Alpha-amylase
   1,4-alpha-D-glucan => Maltohexaose  (cytosol)

37. Maltodextrin glucosidase (maltohexaose), EC 3.2.1.20
   H2O + Maltohexaose => glc-D + Maltopentaose  (cytosol)

38. Xylose isomerase, EC 5.3.1.5
   glc-D <=> D-Fructose  (cytosol)

39. Hexokinase (D-fructose:ATP), EC 2.7.1.1, 2.7.1.4
   ATP C10H12N5O13P3 + D-Fructose => ADP C10H12N5O10P2 + H+ + D-Fructose 6-phosphate  (cytosol)

40. Allulose 6-phosphate epimerase, EC 5.1.3, 5.1.3.-
   Allulose 6-phosphate <=> D-Fructose 6-phosphate  (cytosol)

41. D-fructose 6-phosphate phosphatase
   D-Fructose 6-phosphate + H2O => Phosphate + D-Fructose  (cytosol)

42. Mannitol-1-phosphate 5-dehydrogenase, EC 1.1.1.17
   D-Mannitol 1-phosphate + NAD+ <=> H+ + D-Fructose 6-phosphate + NADH  (cytosol)

43. Mannose-6-phosphate isomerase, EC 5.3.1.8
   D-Mannose 6-phosphate <=> D-Fructose 6-phosphate  (cytosol)

44. Sorbitol-6-phosphate dehydrogenase, EC 1.1.1.140
   NAD+ + D-Sorbitol 6-phosphate <=> H+ + D-Fructose 6-phosphate + NADH  (cytosol)

45. Amylomaltase (maltopentaose), EC 2.4.1.25
   Maltose C12H22O11 + Maltopentaose => Maltohexaose + glc-D  (cytosol)

46. Maltodextrin phosphorylase (maltohexaose), EC 2.4.1.1
   Maltohexaose + Phosphate <=> D-Glucose 1-phosphate + Maltopentaose  (cytosol)

47. Maltodextrin phosphorylase (maltopentaose), EC 2.4.1.1
   Maltopentaose + Phosphate <=> D-Glucose 1-phosphate + Maltotetraose  (cytosol)

48. Phosphoglucomutase, EC 5.4.2.2, 5.4.2.5, 5.4.2.8
   D-Glucose 1-phosphate <=> D-Glucose 6-phosphate  (cytosol)

49. Alpha,alpha-trehalose-phosphate synthase (UDP-forming), EC 2.4.1.15
   D-Glucose 6-phosphate + UDPglucose => Alpha,alpha'-Trehalose 6-phosphate + H+ + UDP C9H11N2O12P2  (cytosol)

50. Trehalose-6-phosphate hydrolase, EC 3.2.1.122, 3.2.1.93
   H2O + Alpha,alpha'-Trehalose 6-phosphate => D-Glucose 6-phosphate + glc-D  (cytosol)

51. Trehalose-phosphatase, EC 3.1.3.12
   H2O + Alpha,alpha'-Trehalose 6-phosphate => Phosphate + Trehalose  (cytosol)

52. Alpha,alpha-trehalase, EC 3.2.1.28
   H2O + Trehalose => 2 glc-D  (cytosol)

53. UDPglucose--hexose-1-phosphate uridylyltransferase, EC 2.7.7.12
   Alpha-D-Galactose 1-phosphate + UDPglucose <=> D-Glucose 1-phosphate + UDPgalactose  (cytosol)

54. UDPglucose 4-epimerase, EC 5.1.3.2
   UDPglucose <=> UDPgalactose  (cytosol)

55. Amylomaltase (maltotetraose), EC 2.4.1.25
   Maltose C12H22O11 + Maltotetraose => glc-D + Maltopentaose  (cytosol)

56. Maltodextrin glucosidase (maltotetraose)
   H2O + Maltotetraose => Maltotriose C18H32O16 + glc-D  (cytosol)

57. Amylomaltase (maltotriose), EC 2.4.1.25
   Maltose C12H22O11 + Maltotriose C18H32O16 => Maltotetraose + glc-D  (cytosol)

58. Maltodextrin glucosidase (maltotriose), EC 3.2.1.20
   H2O + Maltotriose C18H32O16 => glc-D + Maltose C12H22O11  (cytosol)

59. Maltose O-acetyltransferase, EC 2.3.1.79
   Acetyl-CoA + Maltose C12H22O11 <=> Acetyl-maltose + CoA  (cytosol)

60. Alpha-amylase (periplasm)
   1,4-alpha-D-glucan => Maltohexaose  (periplasm)

61. Arbutin 6-phosphate glucohydrolase, EC 3.2.1.86
   Arbutin 6-phosphate + H2O => D-Glucose 6-phosphate + Hydroquinone  (cytosol)

62. Acetyl-CoA:acetoacetyl-CoA transferase, EC 2.8.3.8, 2.8.3.9
   Acetoacetate + Acetyl-CoA => Acetate + Acetoacetyl-CoA  (cytosol)

63. N-acetylmuramate 6-phosphate hydrolase, EC 4.2.1.126
   N-acetylmuramate 6-phosphate + H2O => lac-D + N-Acetyl-D-glucosamine 6-phosphate  (cytosol)

64. N-acetylglucosamine-6-phosphate deacetylase, EC 3.5.1.25
   N-Acetyl-D-glucosamine 6-phosphate + H2O => Acetate + D-Glucosamine 6-phosphate  (cytosol)

65. Glucosamine-6-phosphate deaminase, EC 3.5.99.6
   D-Glucosamine 6-phosphate + H2O => Ammonium + D-Fructose 6-phosphate  (cytosol)

66. N-acetylmannosamine 6-phosphate epimerase, EC 5.1.3.9
   N-Acetyl-D-mannosamine 6-phosphate <=> N-Acetyl-D-glucosamine 6-phosphate  (cytosol)

67. Adenosine hydrolase, EC 3.2.2.1, 3.2.2.7, 3.2.2.8
   Adenosine + H2O => rib-D + Adenine  (cytosol)

68. Ribokinase, EC 2.7.1.15
   ATP C10H12N5O13P3 + rib-D => ADP C10H12N5O10P2 + H+ + Alpha-D-Ribose 5-phosphate  (cytosol)

69. Phosphopentomutase, EC 5.4.2, 5.4.2.2, 5.4.2.7
   Alpha-D-Ribose 1-phosphate <=> Alpha-D-Ribose 5-phosphate  (cytosol)

70. Ribose 5-phosphate phosphatase
   H2O + Alpha-D-Ribose 5-phosphate => rib-D + Phosphate  (cytosol)

71. Alcohol dehydrogenase (glycerol), EC 1.1.1.21, 1.1.1.72
   D-Glyceraldehyde + H+ + NADH <=> NAD+ + Glycerol  (cytosol)

72. Glycerol dehydrogenase, EC 1.1.1.6
   Glycerol + NAD+ => H+ + Dihydroxyacetone + NADH  (cytosol)

73. Dihydroxyacetone phosphotransferase, EC 2.7.1.121
   Dihydroxyacetone + Phosphoenolpyruvate => Pyruvate + Dihydroxyacetone phosphate  (cytosol)

74. Aldehyde dehydrogenase (propanal, NADP)
   H2O + NADP+ + Propanal => 2 H+ + NADPH + Propionate (n-C3:0)  (cytosol)

75. Allose kinase, EC 2.7.1.55
   all-D + ATP C10H12N5O13P3 => ADP C10H12N5O10P2 + H+ + D-Allose 6-phosphate  (cytosol)

76. Allose 6-phosphate isomerase, EC 5.3.1.6
   D-Allose 6-phosphate <=> Allulose 6-phosphate  (cytosol)

77. Allantoate amidohydrolase, EC 3.5.3.9
   Allantoate + 2 H2O + 2 H+ => (-)-Ureidoglycolate + CO2 + 2 Ammonium  (cytosol)

78. Ureidoglycolate dehydrogenase, EC 1.1.1.154, 1.1.1.350
   NAD+ + (-)-Ureidoglycolate => H+ + Oxalureate + NADH  (cytosol)

79. Altronate hydrolase, EC 4.2.1.7
   D-Altronate => 2-Dehydro-3-deoxy-D-gluconate + H2O  (cytosol)

80. 2-dehydro-3-deoxygluconokinase, EC 2.7.1.178, 2.7.1.45
   2-Dehydro-3-deoxy-D-gluconate + ATP C10H12N5O13P3 => ADP C10H12N5O10P2 + 2-Dehydro-3-deoxy-D-gluconate 6-phosphate + H+  (cytosol)

81. N-acetyl-D-mannosamine kinase, EC 2.7.1.60
   N-Acetyl-D-mannosamine + ATP C10H12N5O13P3 => ADP C10H12N5O10P2 + H+ + N-Acetyl-D-mannosamine 6-phosphate  (cytosol)

82. L-arabinose isomerase, EC 5.3.1.4, 5.3.1.5
   arab-L <=> rbl-L  (cytosol)

83. L-ribulokinase (L-ribulose), EC 2.7.1.16
   ATP C10H12N5O13P3 + rbl-L => ADP C10H12N5O10P2 + H+ + ru5p-L  (cytosol)

84. L-ribulose-phosphate 4-epimerase, EC 5.1.3.4
   ru5p-L <=> xu5p-D  (cytosol)

85. L-ascorbate 6-phosphate lactonase, EC 3.1.1, 3.1.1.-
   L-ascorbate-6-phosphate + H2O => H+ + 3-keto-L-gulonate-6-phosphate  (cytosol)

86. 3-keto-L-gulonate 6-phosphate decarboxylase, EC 4.1.1.85
   3-keto-L-gulonate-6-phosphate + H+ => CO2 + xu5p-L  (cytosol)

87. L-xylulose 5-phosphate 3-epimerase, EC 5.-.-.-, 5.1.3.22
   xu5p-L => ru5p-L  (cytosol)

88. Cinnamate dioxygenase, EC 1.14.12.19
   Trans-Cinnamate + H+ + NADH + O2 => NAD+ + Cis-3-(3-carboxyethenyl)-3,5-cyclohexadiene-1,2-diol  (cytosol)

89. 2,3-dihydroxycinnamate dehydrogenase, EC 1.3.1.87
   Cis-3-(3-carboxyethenyl)-3,5-cyclohexadiene-1,2-diol + NAD+ => H+ + 2,3-dihydroxicinnamic acid + NADH  (cytosol)

90. Cytidine hydrolase, EC 3.2.2.3, 3.2.2.8
   Cytidine + H2O => Cytosine + rib-D  (cytosol)

91. 2,3-dihydroxyphenylpropionate dehydrogenase, EC 1.3.1.87
   Cis-3-(3-carboxyethyl)-3,5-cyclohexadiene-1,2-diol + NAD+ => H+ + 3-(2,3-Dihydroxyphenyl)propanoate + NADH  (cytosol)

92. 2,5-diketo-D-gluconate reductase (NADH)
   2,5-diketo-D-gluconate + H+ + NADH => 5-Dehydro-D-gluconate + NAD+  (cytosol)

93. L-indonate 5-dehydrogenase (NADP), EC 1.1.1.264
   5-Dehydro-D-gluconate + H+ + NADPH => NADP+ + idon-L  (cytosol)

94. 2,5-diketo-D-gluconate reductase (NADPH), EC 1.1.1, 1.1.1.215
   2,5-diketo-D-gluconate + H+ + NADPH => 5-Dehydro-D-gluconate + NADP+  (cytosol)

95. 2,3 dioxo-L-gulonate reductase, EC 1.1.1.130
   2,3-Dioxo-L-gulonate + H+ + NADH => 3-Dehydro-L-gulonate + NAD+  (cytosol)

96. 3-keto-L-gulonate kinase, EC 2.7.1.53
   3-Dehydro-L-gulonate + ATP C10H12N5O13P3 => ADP C10H12N5O10P2 + H+ + 3-keto-L-gulonate-6-phosphate  (cytosol)

97. Deoxyribose-phosphate aldolase, EC 4.1.2.4
   2-Deoxy-D-ribose 5-phosphate => Acetaldehyde + Glyceraldehyde 3-phosphate  (cytosol)

98. L-fucose isomerase, EC 5.3.1.3
   fuc-L <=> fcl-L  (cytosol)

99. L-fuculokinase, EC 2.7.1.51
   ATP C10H12N5O13P3 + fcl-L => ADP C10H12N5O10P2 + H+ + L-Fuculose 1-phosphate  (cytosol)

100. Beta-fructofuranosidase, EC 3.2.1.26
   H2O + Sucrose 6-phosphate => D-Glucose 6-phosphate + D-Fructose  (cytosol)

101. Fructose-1-phosphate kinase, EC 2.7.1.56
   ATP C10H12N5O13P3 + D-Fructose 1-phosphate => ADP C10H12N5O10P2 + H+ + D-Fructose 1,6-bisphosphate  (cytosol)

102. Fructoselysine 3-epimerase
   Psicoselysine <=> Fructoselysine  (cytosol)

103. Fructoselysine Kinase
   ATP C10H12N5O13P3 + Fructoselysine => ADP C10H12N5O10P2 + H+ + Fructoselysine Phosphate  (cytosol)

104. Glycerol 2-phosphate phosphatase (periplasmic), EC 3.1.3.19
   Glycerol 2-phosphate + H2O => Phosphate + Glycerol  (periplasm)

105. Glycerol-3-phosphatase, EC 3.1.3.2, 3.1.3.21
   Glycerol 3-phosphate + H2O => Phosphate + Glycerol  (cytosol)

106. Galactarate dehydratase, EC 4.2.1.42
   galct-D => H2O + 5-Dehydro-4-deoxy-D-glucarate  (cytosol)

107. 5-dehydro-4-deoxyglucarate aldolase, EC 4.1.2.20
   5-Dehydro-4-deoxy-D-glucarate => Pyruvate + 2-Hydroxy-3-oxopropanoate  (cytosol)

108. Hydroxypyruvate isomerase, EC 5.3.1.22
   Hydroxypyruvate <=> 2-Hydroxy-3-oxopropanoate  (cytosol)

109. Tartronate semialdehyde reductase, EC 1.1.1, 1.1.1.60
   2-Hydroxy-3-oxopropanoate + H+ + NADH <=> NAD+ + (R)-Glycerate  (cytosol)

110. L-galactonate oxidoreductase, EC 1.1.1.
   galctn-L + NAD+ => H+ + D-Tagaturonate + NADH  (cytosol)

111. Glucuronate isomerase (D-galacturonate), EC 5.3.1.12
   D-Galacturonate <=> D-Tagaturonate  (cytosol)

112. Tagaturonate reductase, EC 1.1.1.58
   D-Altronate + NAD+ <=> H+ + D-Tagaturonate + NADH  (cytosol)

113. Galactonate dehydratase, EC 4.2.1.140, 4.2.1.6
   galctn-D => 2-Dehydro-3-deoxy-D-galactonate + H2O  (cytosol)

114. 2-dehydro-3-deoxygalactonokinase, EC 2.7.1.178, 2.7.1.58
   2-Dehydro-3-deoxy-D-galactonate + ATP C10H12N5O13P3 => ADP C10H12N5O10P2 + H+ + 2-Dehydro-3-deoxy-D-galactonate 6-phosphate  (cytosol)

115. Aldose-1-epimerase, EC 5.1.3.3
   gal-bD => D-Galactose  (periplasm)

116. A-galactosidase (melibiose), EC 3.2.1.22
   H2O + Melibiose C12H22O11 => D-Galactose + glc-D  (cytosol)

117. Galactokinase, EC 2.7.1.6
   ATP C10H12N5O13P3 + D-Galactose <=> ADP C10H12N5O10P2 + H+ + Alpha-D-Galactose 1-phosphate  (cytosol)

118. Glucarate dehydratase, EC 4.2.1.40
   D-Glucarate => H2O + 5-Dehydro-4-deoxy-D-glucarate  (cytosol)

119. Galactitol-1-phosphate dehydrogenase, EC 1.1.1.251, 1.1.1.
   Galactitol 1-phosphate + NAD+ <=> H+ + tag6p-D + NADH  (cytosol)

120. Phosphofructokinase, EC 2.7.1.11, 2.7.1.144, 2.7.1.56
   ATP C10H12N5O13P3 + tag6p-D => tagdp-D + ADP C10H12N5O10P2 + H+  (cytosol)

121. Glucuronate isomerase (D-glucuronate), EC 5.3.1.12
   D-Glucuronate <=> D-Fructuronate  (cytosol)

122. Mannonate oxidoreductase, EC 1.1.1.57
   D-Mannonate + NAD+ <=> H+ + D-Fructuronate + NADH  (cytosol)

123. Hydroxypyruvate reductase (NADH), EC 1.1.1.26, 1.1.1.29, 1.1.1.81
   H+ + Hydroxypyruvate + NADH => NAD+ + (R)-Glycerate  (cytosol)

124. Acetyl-CoA:hexanoate-CoA transferase, EC 2.8.3.8
   Acetyl-CoA + Hexanoate (n-C6:0) => Acetate + Hexanoyl-CoA (n-C6:0CoA)  (cytosol)

125. B-galactosidase, EC 3.2.1.108, 3.2.1.23
   H2O + Lactose C12H22O11 => D-Galactose + glc-D  (cytosol)

126. Lyxose isomerase, EC 5.3.1.-
   lyx-L => xylu-L  (cytosol)

127. L-xylulokinase, EC 2.7.1.53
   ATP C10H12N5O13P3 + xylu-L => ADP C10H12N5O10P2 + H+ + xu5p-L  (cytosol)

128. Malate decarboxylating oxidoreductase (decarboxylating), EC 1.1.1.83
   mal-D + NAD+ => Pyruvate + CO2 + NADH  (cytosol)

129. 2-O-alpha-mannosyl-6-phosphate-D-glycerate hydrolase, EC 3.2.1.170
   H2O + 2(alpha-D-Mannosyl-6-phosphate)-D-glycerate => D-Mannose 6-phosphate + (R)-Glycerate  (cytosol)

130. Mannose 6-phosphate phosphatase
   H2O + D-Mannose 6-phosphate => Phosphate + D-Mannose  (cytosol)

131. Hexokinase (D-mannose:ATP), EC 2.7.1.1, 2.7.1.7
   ATP C10H12N5O13P3 + D-Mannose => ADP C10H12N5O10P2 + H+ + D-Mannose 6-phosphate  (cytosol)

132. Phosphomannomutase, EC 5.4.2.8
   D-Mannose 1-phosphate <=> D-Mannose 6-phosphate  (cytosol)

133. D-mannonate hydrolyase, EC 4.2.1.8
   D-Mannonate => 2-Dehydro-3-deoxy-D-gluconate + H2O  (cytosol)

134. 2-Oxobutanoate formate lyase, EC 2.3.1, 2.3.1.54
   2-Oxobutanoate + CoA => Propanoyl-CoA + Formate  (cytosol)

135. Phenylacetate-CoA ligase, EC 6.2.1.30
   ATP C10H12N5O13P3 + CoA + Phenylacetic acid => Diphosphate + AMP C10H12N5O7P + Phenylacetyl-CoA  (cytosol)

136. Phosphoglycolate phosphatase, EC 3.1.3.18
   2-Phosphoglycolate + H2O => Phosphate + Glycolate C2H3O3  (cytosol)

137. Glycolate oxidase
   Glycolate C2H3O3 + Ubiquinone-8 => Glyoxylate + Ubiquinol-8  (cytosol)

138. Glycolate oxidase
   Glycolate C2H3O3 + Menaquinone 8 => Menaquinol 8 + Glyoxylate  (cytosol)

139. Glycolate oxidase
   2-Demethylmenaquinone 8 + Glycolate C2H3O3 => 2-Demethylmenaquinol 8 + Glyoxylate  (cytosol)

140. Phytase (periplasm)
   6 H2O + Myo-Inositol hexakisphosphate => 6 Phosphate + Myo-Inositol  (periplasm)

141. Ribose 1-phosphokinase
   ATP C10H12N5O13P3 + Alpha-D-Ribose 1-phosphate => ADP C10H12N5O10P2 + H+ + D-Ribose 1,5-bisphosphate  (cytosol)

142. Ribose-1,5-bisphosphokinase, EC 2.7.4.23
   ATP C10H12N5O13P3 + D-Ribose 1,5-bisphosphate => ADP C10H12N5O10P2 + 5-Phospho-alpha-D-ribose 1-diphosphate  (cytosol)

143. Ribose 5-phosphate phosphatase
   H2O + Alpha-D-Ribose 5-phosphate => Phosphate + rib-D  (periplasm)

144. L-rhamnose isomerase, EC 5.3.1.14
   L-Rhamnose <=> L-Rhamnulose  (cytosol)

145. Rhamnulokinase, EC 2.7.1.5
   ATP C10H12N5O13P3 + L-Rhamnulose => ADP C10H12N5O10P2 + H+ + L-Rhamnulose 1-phosphate  (cytosol)

146. L(+)-tartrate dehydratase, EC 4.2.1.32
   tartr-L => H2O + Oxaloacetate  (cytosol)

147. Taurine dioxygenase, EC 1.14.11.17
   2-Oxoglutarate + O2 + Taurine C2H7NO3S => Sulfite + CO2 + Succinate + H+ + Aminoacetaldehyde  (cytosol)

148. Alpha,alpha-trehalase (periplasm), EC 3.2.1.28
   H2O + Trehalose => 2 glc-D  (periplasm)

149. UDP-N-acetyl-D-galactosamine pyrophosphohydrolase (periplasm), EC 3.6.1.45
   H2O + UDP-N-acetyl-D-galactosamine => UMP C9H11N2O9P + N-Acetyl-D-galactosamine 1-phosphate + 2 H+  (periplasm)

150. N-acetyl-D-galactosamine 1-phosphatase (periplasm), EC 3.1.3.10
   N-Acetyl-D-galactosamine 1-phosphate + H2O => N-Acetyl-D-galactosamine + Phosphate  (periplasm)

151. UDP-N-acetyl-D-glucosamine pyrophosphohydrolase (periplasm), EC 3.6.1.45
   H2O + UDP-N-acetyl-D-glucosamine => UMP C9H11N2O9P + N-Acetyl-D-glucosamine 1-phosphate + 2 H+  (periplasm)

152. N-acetyl-D-glucosamine 1-phosphatase (periplasm), EC 3.1.3.10
   N-Acetyl-D-glucosamine 1-phosphate + H2O => Phosphate + N-Acetyl-D-glucosamine  (periplasm)

153. UDPgalactose pyrophosphohydrolase, EC 3.6.1.45
   H2O + UDPgalactose => UMP C9H11N2O9P + Alpha-D-Galactose 1-phosphate + 2 H+  (periplasm)

154. D-galactose 1-phosphatase, EC 3.1.3.94
   Alpha-D-Galactose 1-phosphate + H2O => Phosphate + D-Galactose  (periplasm)

155. UDPglucose pyrophosphohydrolase, EC 3.6.1.45, 3.6.1.8, 3.6.1.9
   H2O + UDPglucose => UMP C9H11N2O9P + D-Glucose 1-phosphate + 2 H+  (periplasm)

156. UDP-D-glucuronate pyrophosphohydrolase (periplasm)
   H2O + UDP-D-glucuronate => UMP C9H11N2O9P + D-Glucuronate 1-phosphate + 2 H+  (periplasm)

157. Glucuronate 1-phosphate phosphatase (periplasm)
   D-Glucuronate 1-phosphate + H2O => D-Glucuronate + Phosphate  (periplasm)

158. Uridine hydrolase, EC 3.2.2.3
   H2O + Uridine => rib-D + Uracil  (cytosol)

159. Xylose isomerase, EC 5.3.1.5
   xyl-D <=> xylu-D  (cytosol)

160. Xylulokinase, EC 2.7.1.17
   ATP C10H12N5O13P3 + xylu-D => ADP C10H12N5O10P2 + H+ + xu5p-D  (cytosol)

161. Gamma-glutamyl-gamma aminobutyric acid dehydrogenase, EC 1.2.1.-
   Gamma-glutamyl-gamma-butyraldehyde + H2O + NADP+ <=> 2 H+ + NADPH + Gamma-glutamyl-gamma aminobutyric acid  (cytosol)

162. Gamma-glutamyl-gamma-aminobutyric acid hydrolase, EC 3.5.1.94
   Gamma-glutamyl-gamma aminobutyric acid + H2O => glu-L + 4-Aminobutanoate  (cytosol)

163. Gamma glutamyl putrescine synthase, EC 6.3.1.11
   ATP C10H12N5O13P3 + glu-L + Putrescine => ADP C10H12N5O10P2 + H+ + Gamma-glutamyl-putrescine + Phosphate  (cytosol)

164. Gamma glutamyl putrescine oxidase
   Gamma-glutamyl-putrescine + H2O + O2 => Hydrogen peroxide + Ammonium + Gamma-glutamyl-gamma-butyraldehyde  (cytosol)

Subsystem: Alternate Carbon Metabolism